E. coli iJR904 (bioasp/meneco-pp): Murein Biosynthesis
Organism: an organism or community that the file does not name
14 reactions.
The model file names no subsystems; reactions are grouped by the subsystem or pathway that their identifiers have in BiGG, VMH, KEGG or MetaCyc, so a group may be only a fragment of its pathway.

- H2O + Two linked disacharide pentapeptide and tetrapeptide murein units (uncrosslinked, middle of chain) -> Two linked disacharide tetrapeptide murein units (uncrosslinked, middle of chain) + ala-D in the periplasm. Murein D,D-carboxypeptidase (murein5p4p) (periplasm) (EC 3.4.16.4), no gene assigned.
- H2O + Two linked disacharide tetrapeptide murein units (uncrosslinked, middle of chain) -> Two linked disacharide tetrapeptide and tripeptide murein units (uncrosslinked, middle of chain) + ala-D in the periplasm. Murein L,D-carboxypeptidase (murein4p4p) (periplasm) (EC 3.4.17.13), no gene assigned.
- H2O + Two linked disacharide tetrapeptide and tripeptide murein units (uncrosslinked, middle of chain) -> Two linked disacharide tripeptide murein units (uncrosslinked, middle of chain) + ala-D in the periplasm. Murein L,D-carboxypeptidase (murein4p3p) (periplasm) (EC 3.4.17.13), no gene assigned.
- 2 Undecaprenyl-diphospho-N-acetylmuramoyl-(N-acetylglucosamine)-L-ala-D-glu-meso-2,6-diaminopimeloyl-D-ala-D-ala [cytosol] -> 2 H+ [cytosol] + 2 Undecaprenyl diphosphate [cytosol] + Two linked disacharide pentapeptide murein units (uncrosslinked, middle of chain) [periplasm]. Murein polymerizing transglycosylase, no gene assigned.
- Two linked disacharide pentapeptide murein units (uncrosslinked, middle of chain) -> Two disacharide linked murein units, pentapeptide crosslinked tetrapeptide (A2pm->D-ala) (middle of chain) + ala-D in the periplasm. Murein crosslinking transpeptidase 1A:(A2pm->D-ala) (periplasm), no gene assigned.
- H2O + Two disacharide linked murein units, pentapeptide crosslinked tetrapeptide (A2pm->D-ala) (middle of chain) -> Two disacharide linked murein units, tetrapeptide corsslinked tetrapeptide (A2pm->D-ala) (middle of chain) + ala-D in the periplasm. Murein D,D-carboxypeptidase (murein5px4p) (periplasm) (EC 3.4.16.4), no gene assigned.
- H2O + Two disacharide linked murein units, pentapeptide crosslinked tetrapeptide (A2pm->D-ala) (middle of chain) -> D-Alanyl-D-alanine + Two disacharide linked murein units, tripeptide crosslinked tetrapeptide (A2pm->D-ala) (middle of chain) in the periplasm. Murein L,D-carboxypeptidase (murein5px4p) (periplasm) (EC 3.4.17.13), no gene assigned.
- Two linked disacharide pentapeptide murein units (uncrosslinked, middle of chain) -> D-Alanyl-D-alanine + Two disacharide linked murein units, pentapeptide corsslinked tripeptide (A2pm->A2pm) (middle of chain) in the periplasm. Murein crosslinking transpeptidase 1B:(A2pm->A2pm) (periplasm), no gene assigned.
- H2O + Two disacharide linked murein units, pentapeptide corsslinked tripeptide (A2pm->A2pm) (middle of chain) -> D-Alanyl-D-alanine + Two disacharide linked murein units, tripeptide crosslinked tripeptide (A2pm->A2pm) (middle of chain) in the periplasm. Murein L,D-carboxypeptidase (murein5px3p) (periplasm) (EC 3.4.17.13), no gene assigned.
- H2O + Two linked disacharide pentapeptide murein units (uncrosslinked, middle of chain) -> D-Alanyl-D-alanine + Two linked disacharide pentapeptide and tripeptide murein units (uncrosslinked, middle of chain) in the periplasm. Murein L,D-carboxypeptidase (murein5p5p) (periplasm) (EC 3.4.17.13), no gene assigned.
- H2O + Two linked disacharide pentapeptide and tripeptide murein units (uncrosslinked, middle of chain) -> Two linked disacharide tetrapeptide and tripeptide murein units (uncrosslinked, middle of chain) + ala-D in the periplasm. Murein D,D-carboxypeptidase (murein5p3p) (periplasm) (EC 3.4.16.4), no gene assigned.
- Two linked disacharide pentapeptide murein units (uncrosslinked, middle of chain) [periplasm] + Undecaprenyl-diphospho-N-acetylmuramoyl-(N-acetylglucosamine)-L-ala-D-glu-meso-2,6-diaminopimeloyl-D-ala-D-ala [cytosol] -> Three linked disacharide pentapeptide murein units (uncrosslinked, middle of chain) [periplasm] + H+ [cytosol] + Undecaprenyl diphosphate [cytosol]. Murein polymerizing transglycosylase 2 (three linked units), no gene assigned.
- Three linked disacharide pentapeptide murein units (uncrosslinked, middle of chain) -> Three disacharide linked murein units (pentapeptide crosslinked tetrapeptide (A2pm->D-ala) tetrapeptide corsslinked tetrapeptide (A2pm->D-ala)) (middle of chain) + 2 ala-D in the periplasm. Murein crosslinking transpeptidase 1A:(A2pm->D-ala) (periplasm), no gene assigned.
- H2O + Three disacharide linked murein units (pentapeptide crosslinked tetrapeptide (A2pm->D-ala) tetrapeptide corsslinked tetrapeptide (A2pm->D-ala)) (middle of chain) -> Three disacharide linked murein units (tetrapeptide crosslinked tetrapeptide (A2pm->D-ala) & tetrapeptide corsslinked tetrapeptide (A2pm->D-ala)) (middle of chain) + ala-D in the periplasm. Murein D,D-carboxypeptidase (murein5px4px4p) (periplasm) (EC 3.4.16.4), no gene assigned.